nim2_transposed_filled_constrained (YahyaFarooqi/AntiGEM): Fatty acid synthesis
Organism: Bacillus subtilis subsp. subtilis str. 168
7 reactions and 9 genes.
The model file names no subsystems; reactions are grouped by the subsystem or pathway that their identifiers have in BiGG, VMH, KEGG or MetaCyc, so a group may be only a fragment of its pathway.

1. B-ketoacyl synthetase (Iso-C14:0), EC 2.3.1.41
   14 H+ + Isobutyryl-CoA + 5 Malonyl CoA + 10 NADPH → 5 CO2 + 6 CoA + Fatty acid (Iso-C14:0) + 4 H2O + 10 NADP+  (cytosol)
   Genes: (fabD and fabF and fabG and fabHA and fabI and ycsD) or (fabD and fabF and fabG and fabHB and fabL and fabZ)

2. B-ketoacyl synthetase (octadecanoate), EC 2.3.1.41
   Acetyl-CoA + 23 H+ + 8 Malonyl CoA + 16 NADPH → 8 CO2 + 9 CoA + 7 H2O + 16 NADP+ + Octadecanoate (n-C18:0)  (cytosol)
   Genes: (fabD and fabF and fabG and fabHA and fabI and ycsD) or (fabD and fabF and fabG and fabHB and fabL and fabZ)

3. B-ketoacyl synthetase (Iso-C15:0), EC 2.3.1.41
   14 H+ + Isovaleryl-CoA + 5 Malonyl CoA + 10 NADPH → 5 CO2 + 6 CoA + Fatty acid (Iso-C15:0) + 4 H2O + 10 NADP+  (cytosol)
   Genes: (fabD and fabF and fabG and fabHB and fabL and fabZ) or (fabD and fabF and fabG and fabHA and fabI and ycsD)

4. B-ketoacyl synthetase (Anteiso-C15:0), EC 2.3.1.41
   2-Methylbutanoyl-CoA + 14 H+ + 5 Malonyl CoA + 10 NADPH → 5 CO2 + 6 CoA + Fatty acid (Anteiso-C15:0) + 4 H2O + 10 NADP+  (cytosol)
   Genes: (fabD and fabF and fabG and fabHA and fabI and ycsD) or (fabD and fabF and fabG and fabHB and fabL and fabZ)

5. B-ketoacyl synthetase (Iso-C16:0), EC 2.3.1.41
   17 H+ + Isobutyryl-CoA + 6 Malonyl CoA + 12 NADPH → 6 CO2 + 7 CoA + Fatty acid (iso-C16:0) + 5 H2O + 12 NADP+  (cytosol)
   Genes: (fabD and fabF and fabG and fabHA and fabI and ycsD) or (fabD and fabF and fabG and fabHB and fabL and fabZ)

6. B-ketoacyl synthetase (Iso-C17:0), EC 2.3.1.41
   17 H+ + Isovaleryl-CoA + 6 Malonyl CoA + 12 NADPH → 6 CO2 + 7 CoA + Fatty acid (Iso-C17:0) + 5 H2O + 12 NADP+  (cytosol)
   Genes: (fabD and fabF and fabG and fabHA and fabI and ycsD) or (fabD and fabF and fabG and fabHB and fabL and fabZ)

7. B-ketoacyl synthetase (Anteiso-C17:0), EC 2.3.1.41
   2-Methylbutanoyl-CoA + 17 H+ + 6 Malonyl CoA + 12 NADPH → 6 CO2 + 7 CoA + Fatty acid (Anteiso-C17:0) + 5 H2O + 12 NADP+  (cytosol)
   Genes: (fabD and fabF and fabG and fabI and ycsD) or (fabD and fabF and fabG and fabHB and fabL and fabZ)